Triacylglycerol Degradation TG(20:1(11Z)/22:0/16:0) (SMP0013737, PW014601)

Organism: Arabidopsis thaliana
Category: Metabolite Pathway / Metabolic

Summary
In higher plants, the primary seed storage reserve is triacylglycerol rather than carbohydrates. Thus, triacylglycerol degradation is an important pathway from which plants obtain energy for growth. First, triacylglycerol lipase, an enzyme localized to the oil body (storage vacuole) membrane, catalyzes the conversion of a triglyceride into a 1,2-diglyceride. Second, the predicted enzyme diglyceride lipase (coloured orange in the image) is theorized to catalyze the conversion of a 1,2-diglyceride iinto a 2-acylglycerol. Third, a 2-acylglycerol is spontaneously converted into a 1-monoglyceride. Fourth, acylhydrolase catalyzes the conversion of a 1-monoglyceride into glycerol. Fifth, glycerol kinase catalyzes the conversion of glycerol into glycerol 3-phosphate. Sixth, glycerol-3-phosphate dehydrogenase (coloured dark green in the image), localized to the mitochondrial inner membrane, catalyzes the conversion of glycerol 3-phosphate into glycerone phosphate.

Proteins
glycerol kinase (NHO1, Q9M8L4); acylhydrolase (DSEL, O49523); glycerol 3-phosphate transporter (?, Z0Z000); glycerol-3-phosphate dehydrogenase (SDP6, Q9SS48); diglyceride lipase (?, Z0Z000); triacylglycerol lipase (SDP1, Q9LZA6)

Metabolites
11Z-Eicosenoic acid; Adenosine diphosphate; Adenosine triphosphate; Behenic acid; DG(20:1(11Z)/22:0/0:0); Glycerol; Glycerol 3-phosphate; Glycerone phosphate; Hydrogen Ion; MG(0:0/22:0/0:0); MG(22:0/0:0/0:0); Palmitic acid; TG(20:1(11Z)/22:0/16:0); Water; an electron-transfer quinone; electron-transfer quinol

Reactions and transport
1. Water + TG(20:1(11Z)/22:0/16:0) => DG(20:1(11Z)/22:0/0:0) + Palmitic acid + Hydrogen Ion; catalysed by triacylglycerol lipase (SDP1); EC 3.1.1.3
2. DG(20:1(11Z)/22:0/0:0) + Water => MG(0:0/22:0/0:0) + Hydrogen Ion + 11Z-Eicosenoic acid; catalysed by diglyceride lipase (?); EC 3.1.1.34/3.1.1.79
3. MG(0:0/22:0/0:0) => MG(22:0/0:0/0:0); spontaneous
4. Water + MG(22:0/0:0/0:0) => Glycerol + Hydrogen Ion + Behenic acid; catalysed by acylhydrolase (DSEL); EC 3.1.1.23
5. Glycerol + Adenosine triphosphate <=> Adenosine diphosphate + Hydrogen Ion + Glycerol 3-phosphate; catalysed by glycerol kinase (NHO1); EC 2.7.1.30
6. Transport: Glycerol 3-phosphate [Cytosol] => Glycerol 3-phosphate [Mitochondrial Inner Membrane]; transporter: glycerol 3-phosphate transporter (?)
7. Glycerol 3-phosphate + an electron-transfer quinone => Glycerone phosphate + electron-transfer quinol; catalysed by glycerol-3-phosphate dehydrogenase (SDP6); EC 1.1.5.3

Linked pathways
diacylglycerol and triacylglycerol biosynthesis via TG(20:1(11Z)/22:0/16:0)

References
PMID 22303259, PMID 21477884, PMID 14756771, PMID 12586344, PMID 11130712, PMID 27862469, PMID 11130713